Path2Models BMID000000141056: One carbon pool by folate
Organism: Xylella fastidiosa (strain Temecula1 / ATCC 700964)
26 reactions and 20 genes.
The model assigns no subsystems; reactions are grouped by the KEGG pathway of their KEGG reaction, so a group may be only a fragment of its pathway. Arrows are two-way because the pipeline did not curate directions.

1. 5,10-Methylenetetrahydrofolate:dUMP C-methyltransferase (MNXR5095_i), EC 2.1.1.45
   (6R)-5,10-methylenetetrahydrofolate + dUMP <=> dTMP + dihydrofolate(2-)  (intracellular)
   Genes: PD1364 or MetaCyc_GIX4_1364_MONOMER

2. 5,6,7,8-tetrahydrofolate:NAD+ oxidoreductase (MNXR14705_i), EC 1.5.1.3
   H(+) + NADH(2-) + dihydrofolate(2-) <=> (6S)-5,6,7,8-tetrahydrofolate + NAD(+)  (intracellular)
   Genes: PD1363

3. dihydrofolate:NAD+ oxidoreductase (MNXR14999_i), EC 1.5.1.3
   H(+) + NADH(2-) + folate <=> dihydrofolate(2-) + NAD(+)  (intracellular)
   Genes: PD1363

4. 5,6,7,8-tetrahydrofolate:NADP+ oxidoreductase (MNXR1561_i), EC 1.5.1.3
   H(+) + dihydrofolate(2-) + NADPH <=> NADP(+) + (6S)-5,6,7,8-tetrahydrofolate  (intracellular)
   Genes: PD1363 or MetaCyc_GIX4_1363_MONOMER

5. dihydrofolate:NADP+ oxidoreductase (MNXR2269_i), EC 1.5.1.3
   H(+) + NADPH + folate <=> dihydrofolate(2-) + NADP(+)  (intracellular)
   Genes: PD1363

6. 5-methyltetrahydrofolate:NADP+ oxidoreductase (MNXR3645_i), EC 1.5.1.20, 1.7.99.5
   H(+) + (6R)-5,10-methylenetetrahydrofolate + NADPH <=> 5-methyltetrahydrofolate(2-) + NADP(+)  (intracellular)
   Genes: PD0413

7. 5-methyltetrahydrofolate:NAD+ oxidoreductase (MNXR3644_i), EC 1.5.1.20
   H(+) + NADH(2-) + (6R)-5,10-methylenetetrahydrofolate <=> 5-methyltetrahydrofolate(2-) + NAD(+)  (intracellular)
   Genes: PD0413 or MetaCyc_GIX4_413_MONOMER

8. 5-Methyltetrahydrofolate:L-homocysteine S-methyltransferase (MNXR3495_i), EC 2.1.1.13, 2.1.1.14
   L-methionine zwitterion + (6S)-5,6,7,8-tetrahydrofolate <=> homocysteine zwitterion + 5-methyltetrahydrofolate(2-)  (intracellular)
   Genes: PD1308

9. 5-methyltetrahydrofolate:ferredoxin oxidoreductase (MNXR8683_i), EC 1.5.7.1
   2 H(+) + 2 reduced ferredoxin + (6R)-5,10-methylenetetrahydrofolate <=> 2 oxidized ferredoxin + 5-methyltetrahydrofolate(2-)  (intracellular)
   Genes: PD0413 or MetaCyc_GIX4_413_MONOMER

10. Trimethylsulfonium:tetrahydrofolate N-methyltransferase (MNXR15078_i), EC 2.1.1.19
   H(+) + 5-methyltetrahydrofolate(2-) + dimethyl sulfide <=> trimethylsulfonium + (6S)-5,6,7,8-tetrahydrofolate  (intracellular)

11. 10-Formyltetrahydrofolate:5'-phosphoribosylglycinamide formyltransferase (MNXR2551_i), EC 2.1.2.2
   H(+) + N(2)-formyl-N(1)-(5-phospho-D-ribosyl)glycinamide(2-) + (6S)-5,6,7,8-tetrahydrofolate <=> 10-formyltetrahydrofolate(2-) + N(1)-(5-phospho-D-ribosyl)glycinamide(1-)  (intracellular)
   Genes: PD1566 or PD0828 or MetaCyc_GIX4_1566_MONOMER

12. 10-Formyltetrahydrofolate:5'-phosphoribosyl-5-amino-4-imidazolecarboxamide formyltransferase (MNXR588_i), EC 2.1.2.3
   10-formyltetrahydrofolate(2-) + 5-amino-1-(5-phospho-D-ribosyl)imidazole-4-carboxamide(2-) <=> 5-formamido-1-(5-phospho-D-ribosyl)imidazole-4-carboxamide(2-) + (6S)-5,6,7,8-tetrahydrofolate  (intracellular)
   Genes: PD0828 or PD1566 or MetaCyc_GIX4_828_MONOMER

13. 5,10-Methylenetetrahydrofolate:glycine hydroxymethyltransferase (MNXR2619_i), EC 2.1.2.1
   (6R)-5,10-methylenetetrahydrofolate + H2O + glycine <=> L-serine + (6S)-5,6,7,8-tetrahydrofolate  (intracellular)
   Genes: PD1750 or PD0149 or MetaCyc_GIX4_1750_MONOMER

14. S-aminomethyldihydrolipoylprotein:(6S)-tetrahydrofolate aminomethyltransferase (ammonia-forming) (MNXR55550_i), EC 2.1.2.10
   NH4(+) + dihydrolipoylprotein + (6R)-5,10-methylenetetrahydrofolate <=> (6S)-5,6,7,8-tetrahydrofolate + S(8)-aminomethyldihydrolipoylprotein  (intracellular)
   Genes: PD0149 or PD1750

15. 10-Formyltetrahydrofolate amidohydrolase (MNXR2317_i), EC 3.5.1.10
   H2O + 10-formyltetrahydrofolate(2-) <=> H(+) + formate + (6S)-5,6,7,8-tetrahydrofolate  (intracellular)
   Genes: PD1036 or MetaCyc_GIX4_1036_MONOMER

16. Formate:tetrahydrofolate ligase (ADP-forming) (MNXR2319_i), EC 3.5.4.9, 6.3.4.3
   ATP + formate + (6S)-5,6,7,8-tetrahydrofolate <=> 10-formyltetrahydrofolate(2-) + ADP + phosphate  (intracellular)
   Genes: PD0828 or PD1566 or MetaCyc_GIX4_1449_MONOMER

17. 5,10-Methenyltetrahydrofolate 5-hydrolase (decyclizing) (MNXR3641_i), EC 3.5.4.9, 6.3.4.3
   H2O + (6R)-5,10-methenyltetrahydrofolate <=> H(+) + 10-formyltetrahydrofolate(2-)  (intracellular)
   Genes: PD1449 or MetaCyc_GIX4_1449_MONOMER

18. 10-Formyltetrahydrofolate:L-methionyl-tRNA N-formyltransferase (MNXR55425_i), EC 2.1.2.9
   (6S)-5,6,7,8-tetrahydrofolate + N-formylmethionyl-tRNA(fMet) <=> 10-formyltetrahydrofolate(2-) + Met-tRNA(Met)  (intracellular)
   Genes: PD1762

19. R04326 (MNXR15637_i), EC 2.1.2.2
   H2O + N(1)-(5-phospho-D-ribosyl)glycinamide(1-) + (6R)-5,10-methenyltetrahydrofolate <=> 2 H(+) + N(2)-formyl-N(1)-(5-phospho-D-ribosyl)glycinamide(2-) + (6S)-5,6,7,8-tetrahydrofolate  (intracellular)
   Genes: PD1566

20. 5,6,7,8-tetrahydrofolate:NAD+ oxidoreductase (MNXR14706_i), EC 1.5.1.3
   2 H(+) + 2 NADH(2-) + folate <=> (6S)-5,6,7,8-tetrahydrofolate + 2 NAD(+)  (intracellular)
   Genes: PD1363

21. 5,10-methylenetetrahydrofolate:NAD+ oxidoreductase (MNXR3643_i), EC 1.5.1.15, 1.5.1.5
   (6R)-5,10-methylenetetrahydrofolate + NAD(+) <=> NADH(2-) + (6R)-5,10-methenyltetrahydrofolate  (intracellular)
   Genes: PD1449 or MetaCyc_GIX4_1449_MONOMER

22. 5,10-methylenetetrahydrofolate:NADP+ oxidoreductase (MNXR3642_i), EC 1.5.1.5
   (6R)-5,10-methylenetetrahydrofolate + NADP(+) <=> (6R)-5,10-methenyltetrahydrofolate + NADPH  (intracellular)
   Genes: PD1449 or MetaCyc_GIX4_1449_MONOMER

23. 5-Formyltetrahydrofolate cyclo-ligase (ADP-forming) (MNXR55443_i), EC 6.3.3.2
   H(+) + ATP + 5-Formyltetrahydrofolate <=> H(+) + (6R)-5,10-methenyltetrahydrofolate + ADP + phosphate  (intracellular)
   Genes: PD0799

24. S-Aminomethyldihydrolipoylprotein:(6S)-tetrahydrofolate aminomethyltransferase (ammonia-forming) (MNXR55428_i), EC 2.1.2.10
   H2O + (6R)-5,10-methenyltetrahydrofolate <=> H(+) + 5-Formyltetrahydrofolate  (intracellular)
   Genes: PD0149

25. 5,6,7,8-tetrahydrofolate:NADP+ oxidoreductase (MNXR14707_i), EC 1.5.1.3
   2 H(+) + 2 NADPH + folate <=> 2 NADP(+) + (6S)-5,6,7,8-tetrahydrofolate  (intracellular)
   Genes: PD1363

26. 5,10-Methylenetetrahydrofolate:D-alanine 2-hydroxymethyltransferase (MNXR14750_i), EC 2.1.2.7
   D-alanine zwitterion + (6R)-5,10-methylenetetrahydrofolate + H2O <=> 2-methylserine zwitterion + (6S)-5,6,7,8-tetrahydrofolate  (intracellular)
   Genes: PD0149 or PD1750